Reactions with no subsystem in an organism or community that the file does not name (part 1 of 3)
Subsystem of output_orthofinder_from_UTI89 (PaulineGHG/aucomana), a genome-scale metabolic model of an organism or community that the file does not name. It holds 499 reactions and 538 genes.

- GDP-4-dehydro-α-D-rhamnose + NADPH + H+ -> GDP-β-L-fucose + NADP+ in the cytosol. GDP-fucose synthetase chain A, encoded by ECIAI1_2127.
- a reduced thioredoxin + an organic hydroperoxide -> an oxidized thioredoxin + H2O + an alcohol in the cytosol. thiol peroxidase, encoded by (ECIAI1_2531) or (ECIAI1_1349).
- a protein with a disulfide bond + NAD(P)H + H+ -> a protein with reduced L-cysteine residues + NAD(P)+ in the cytosol. putative thioredoxin-like protein, encoded by ECIAI1_2700.
- trimethylamine N-oxide + 2 a reduced c-type cytochrome + 3 H+ -> trimethylamine + 2 an oxidized c-type cytochrome + H2O in the cytosol. trimethylamine-N-oxide reductase 1 precursor, encoded by ECIAI1_1040.
- a [lipoyl-carrier protein]-N6-[(R)-dihydrolipoyl]-L-lysine + NAD+ -> a [lipoyl-carrier protein]-N6-[(R)-lipoyl]-L-lysine + NADH + H+ in the cytosol. dihydrolipoamide dehydrogenase, encoded by ECIAI1_0114.
- a protein-L-methionine-(R)-S-oxide + a reduced thioredoxin -> a [protein]-L-methionine + an oxidized thioredoxin + H2O in the cytosol. methionine sulfoxide reductase B; protein-methionine-S-oxide reductase, encoded by ECIAI1_1842.
- L-methionine-(S)-S-oxide + a reduced thioredoxin -> L-methionine + an oxidized thioredoxin + H2O in the cytosol. methionine sulfoxide reductase B; protein-methionine-S-oxide reductase, encoded by (ECIAI1_1842) or (ECIAI1_4452).
- O-succinyl-L-homoserine + methanethiol <-> L-methionine + succinate + H+ in the cytosol. cystathionine gamma-synthase, encoded by ECIAI1_4148.
- L-methionine + acetyl-CoA -> N-acetyl-L-methionine + CoA + H+ in the cytosol. amino-acid acetyltransferase, encoded by ECIAI1_2926.
- caldariellaquinone + succinate -> caldariellaquinol + fumarate in the cytosol. aromatic amino acid transport protein AroP, encoded by (ECIAI1_4390) or (ECIAI1_0109) or (ECIAI1_4388) or (ECIAI1_0696) or (ECIAI1_0697) or (ECIAI1_0698) or (ECIAI1_4389) or (ECIAI1_0695).
- fumarate + NADH + H+ -> succinate + NAD+ in the cytosol. flavoprotein subunit of fumarate reductase, encoded by ECIAI1_4391.
- menaquinone-9 + succinate -> menaquinol-9 + fumarate in the cytosol. aromatic amino acid transport protein AroP, encoded by (ECIAI1_4390) or (ECIAI1_0109) or (ECIAI1_4388) or (ECIAI1_0696) or (ECIAI1_0697) or (ECIAI1_0698) or (ECIAI1_4389) or (ECIAI1_0695).
- L-aspartate + fumarate -> H+ + 2-iminosuccinate + succinate in the cytosol. L-aspartate : fumarate oxidoreductase (deaminating), encoded by ECIAI1_2688.
- menaquinone-9 [cytosol] + 2 H+ [extracellular] + succinate [cytosol] -> menaquinol-9 [cytosol] + fumarate [cytosol] + 2 H+ [cytosol]. aromatic amino acid transport protein AroP, encoded by (ECIAI1_4390) or (ECIAI1_0109) or (ECIAI1_4388) or (ECIAI1_0696) or (ECIAI1_0697) or (ECIAI1_0698) or (ECIAI1_4389) or (ECIAI1_0695).
- O-succinyl-L-homoserine + hydrogen sulfide <-> H+ + L-homocysteine + succinate in the cytosol. cystathionine gamma-synthase, encoded by ECIAI1_4148.
- methylcob(III)alamin-[methionine synthase] + L-homocysteine -> cob(I)alamin-[methionine synthase] + L-methionine + H+ in the cytosol. regulator for metE and MetH, encoded by (ECIAI1_4241) or (ECIAI1_4023).
- a 5-methyltetrahydrofolate + cob(I)alamin-[methionine synthase] + H+ -> a tetrahydrofolate + methylcob(III)alamin-[methionine synthase] in the cytosol. regulator for metE and MetH, encoded by (ECIAI1_4241) or (ECIAI1_4023).
- succinate + ubiquinone-6 -> ubiquinol-6 + fumarate in the cytosol. aromatic amino acid transport protein AroP, encoded by (ECIAI1_4390) or (ECIAI1_0109) or (ECIAI1_4388) or (ECIAI1_0696) or (ECIAI1_0697) or (ECIAI1_0698) or (ECIAI1_4389) or (ECIAI1_0695).
- L-methionine-(R)-S-oxide + a reduced thioredoxin -> L-methionine + an oxidized thioredoxin + H2O in the cytosol. methionine sulfoxide reductase B; protein-methionine-S-oxide reductase, encoded by ECIAI1_1842.
- an (S)-2-halocarboxylate + H2O -> a (2R)-2-hydroxy fatty acid + a halide anion + H+ in the cytosol. hypothetical protein YjjG, encoded by ECIAI1_4596.
- S-adenosyl-L-methionine + a guanosine18 in tRNA -> a 2'-O-methylguanosine18 in tRNA + S-adenosyl-L-homocysteine + H+ in the cytosol. tRNA (Guanosine-2'-O-)-methyltransferase, encoded by ECIAI1_3823.
- S-adenosyl-L-methionine + an adenine in DNA -> S-adenosyl-L-homocysteine + an N6-methyladenine in DNA + H+ in the cytosol. DNA methylase M, encoded by (ECIAI1_3525) or (ECIAI1_3405) or (ECIAI1_2407).
- S-adenosyl-L-methionine + a [protein]-L-β-isoaspartate -> S-adenosyl-L-homocysteine + a protein L-β-isoaspartate α-methyl ester in the cytosol. protein-L-isoaspartate O-methyltransferase, encoded by ECIAI1_2844.
- phosphoenolpyruvate + an [HPr]-L-histidine -> pyruvate + an [HPr protein]-Nπ-phospho-L-histidine in the cytosol. phosphoenolpyruvate-protein phosphotransferase ptsP, encoded by (ECIAI1_4156) or (ECIAI1_2449) or (ECIAI1_2474) or (ECIAI1_2937).
- pyruvate + CoA + an oxidized flavodoxin + H+ <-> acetyl-CoA + CO2 + a reduced flavodoxin in the cytosol. probable pyruvate-flavodoxin oxidoreductase, encoded by (ECIAI1_1034) or (ECIAI1_1377).
- an N-hydroxy-arylamine + acetyl-CoA -> an N-acetoxyarylamine + CoA in the cytosol. N-hydroxyarylamine O-acetyltransferase, encoded by ECIAI1_1466.
- an N-terminal L-alanyl-[S18 protein of 30S ribosome] + acetyl-CoA -> an N-terminal N-acetyl-L-alanyl-[S18 protein of 30S ribosome] + CoA + H+ in the cytosol. 30S ribosomal subunit protein S18 acyltransferase, encoded by (ECIAI1_1101) or (ECIAI1_4595).
- acetyl-CoA + citrate <-> acetate + (3S)-citryl-CoA in the cytosol. citrate lyase alpha chain, encoded by ECIAI1_0599.
- a 2,3,4-saturated fatty acyl CoA + acetate -> a 2,3,4-saturated fatty acid + acetyl-CoA in the cytosol. acetate CoA-transferase, encoded by (ECIAI1_1490) or (ECIAI1_1491).
- choline + acetyl-CoA <-> acetylcholine + CoA in the cytosol. dihydrolipoamide succinyltransferase component of 2-oxoglutarate dehydrogenase complex, encoded by ECIAI1_0700.
- acetyl-CoA + an aliphatic α,ω-diamine -> N-acetyl-diamine + CoA + H+ in the cytosol. spermidine N(1)-acetyltransferase, encoded by ECIAI1_1634.
- acetyl-CoA + dihydrolipoamide -> CoA + S-acetyldihydrolipoamide in the cytosol. putative dihydrolipoyllysine-residue acetyltransferase yfbB, encoded by (ECIAI1_2341) or (ECIAI1_0113).
- acetyl-CoA + a β-D-galactoside -> a 6-acetyl-β-D-galactoside + CoA in the cytosol. galactoside O-acetyltransferase, encoded by ECIAI1_4088.
- acetyl-CoA + a [histone]-L-lysine -> a [histone]-N6-acetyl-L-lysine + CoA + H+ in the cytosol. 30S ribosomal subunit protein S18 acyltransferase, encoded by ECIAI1_4595.
- maltose + acetyl-CoA -> 6-O-acetyl-α-D-glucopyranosyl-(1→4)-D-glucose + CoA in the cytosol. maltose O-acetyltransferase, encoded by ECIAI1_0462.
- an N-terminal L-alanyl-[S5 protein of 30S ribosome] + acetyl-CoA -> an N-terminal N-acetyl-L-alanyl-[S5 protein of 30S ribosome] + CoA + H+ in the cytosol. 30S ribosomal subunit protein S18 acyltransferase, encoded by (ECIAI1_1101) or (ECIAI1_4595).
- acetyl-CoA + propane-1,3-diamine -> N-(3-aminopropyl)acetamide + CoA + H+ in the cytosol. spermidine N(1)-acetyltransferase, encoded by ECIAI1_1634.
- acetyl-CoA + a [protein]-L-cysteine <-> a [protein] S-acetyl-L-cysteine + CoA in the cytosol. acetyl-CoA acetyltransferase, encoded by (ECIAI1_4038) or (ECIAI1_2419) or (ECIAI1_1489 and ECIAI1_2954).
- a [protein] S-acetyl-L-cysteine + acetyl-CoA <-> acetoacetyl-CoA + a [protein]-L-cysteine in the cytosol. acetyl-CoA acetyltransferase, encoded by (ECIAI1_4038) or (ECIAI1_2419) or (ECIAI1_1489 and ECIAI1_2954).
- acetoacetyl-CoA + NADPH + H+ -> (S)-3-hydroxybutanoyl-CoA + NADP+ in the cytosol. putative 3-hydroxyacyl-CoA dehydrogenase, encoded by ECIAI1_1488 and ECIAI1_1395.
- an O6-methylguanine in DNA + a [protein]-L-cysteine -> a guanine in DNA + a [protein]-S-methyl-L-cysteine in the cytosol. Ada transcriptional dual regulator / O-6-methylguanine-DNA methyltransferase, encoded by (ECIAI1_1363) or (ECIAI1_0458) or (ECIAI1_2297).
- an O4-methylthymine in DNA + a [protein]-L-cysteine -> a thymine in DNA + a [protein]-S-methyl-L-cysteine in the cytosol. Ada transcriptional dual regulator / O-6-methylguanine-DNA methyltransferase, encoded by (ECIAI1_1363) or (ECIAI1_0458) or (ECIAI1_2297).
- a [protein]-L-lysine + acetyl-CoA -> a [protein]-N6-acetyl-L-lysine + CoA + H+ in the cytosol. 30S ribosomal subunit protein S18 acyltransferase, encoded by ECIAI1_4595.
- acetyl-CoA + spermidine -> N8-acetylspermidine + H+ + CoA in the cytosol. spermidine N8-acetyltransferase, encoded by ECIAI1_1634.
- acetyl-CoA + an [α-tubuline]-L-lysine <-> an [α-tubulin]-N6-acetyl-L-lysine + CoA + H+ in the cytosol. 30S ribosomal subunit protein S18 acyltransferase, encoded by ECIAI1_4595.
- ATP + a soluble [acyl-carrier protein] + a 2,3,4-saturated fatty acid -> a 2,3,4-saturated fatty acyl-[acp] + AMP + diphosphate in the cytosol. Long-chain-fatty-acid--acyl-carrier protein ligase, encoded by ECIAI1_2945.
- pentanoyl-CoA + acetate -> pentanoate + acetyl-CoA in the cytosol. pentanoyl-CoA:acetate CoA-transferase, encoded by (ECIAI1_1490) or (ECIAI1_1491).
- a reduced flavodoxin + NADP+ <-> an oxidized flavodoxin + NADPH + H+ in the cytosol. flavodoxin NADP+ reductase, encoded by ECIAI1_4129.
- S-adenosyl-L-methionine + an inactive ribonucleoside triphosphate reductase + a reduced flavodoxin -> an active ribonucleoside triphosphate reductase + 5'-deoxyadenosine + L-methionine + a flavodoxin semiquinone + H+ in the cytosol. anaerobic ribonucleoside-triphosphate reductase activating enzyme, encoded by ECIAI1_4469.
- a [formate C acetyltransferase]-glycine + S-adenosyl-L-methionine + a reduced flavodoxin -> a [formate C acetyltransferase]-glycin -2-yl radical + 5'-deoxyadenosine + L-methionine + a flavodoxin semiquinone + H+ in the cytosol. hypothetical protein, encoded by (ECIAI1_0863) or (ECIAI1_0942) or (ECIAI1_0816) or (ECIAI1_4160) or (ECIAI1_4160).
- H+ + pyruvate + thiamine diphosphate -> CO2 + 2-(α-hydroxyethyl)thiamine diphosphate in the cytosol. pyruvate:thiamin diphosphate acetaldehydetransferase (decarboxylating), encoded by (ECIAI1_0911) or (ECIAI1_0113) or (ECIAI1_0112).
- 2-(α-hydroxyethyl)thiamine diphosphate + a [pyruvate dehydrogenase E2 protein] N6-lipoyl-L-lysine -> a [pyruvate dehydrogenase E2 protein] N6-S-acetyldihydrolipoyl-L-lysine + thiamine diphosphate in the cytosol. 2-(α-hydroxyethyl)-TPP:[dihydrolipoyllysine-residue acetyltransferase]-lipoyllysine acetyltransferase, encoded by (ECIAI1_0911) or (ECIAI1_0113) or (ECIAI1_0112).
- 1-carboxyvinyl carboxyphosphonate + H+ <-> CO2 + 3-(hydroxyphosphinoyl)pyruvate in the cytosol. PrpB protein, encoded by ECIAI1_0333.
- 2 a reduced [2Fe-2S] ferredoxin + 2 S-adenosyl-L-methionine + dethiobiotin + a sulfurated -> an unsulfurated + 2 L-methionine + 2 an oxidized [2Fe-2S] ferredoxin + biotin + 2 5'-deoxyadenosine in the cytosol. biotin synthase, encoded by ECIAI1_0810.
- biotin + ATP + H+ -> biotinyl-5'-adenylate + diphosphate in the cytosol. bifunctional biotin--[acetyl-CoA-carboxylase] synthetase/biotin operon repressor, encoded by ECIAI1_4190.
- a [biotin carboxyl-carrier protein]-L-lysine + biotinyl-5'-adenylate -> a [biotin carboxyl-carrier protein]-N6-biotinyl-L-lysine + AMP + 2 H+ in the cytosol. bifunctional biotin--[acetyl-CoA-carboxylase] synthetase/biotin operon repressor, encoded by ECIAI1_4190.
- RNase II degradation substrate mRNA + H2O -> a nucleoside 5'-monophosphate in the cytosol. exoribonuclease II, encoded by ECIAI1_1311.
- a nucleoside 5'-monophosphate + H2O -> a nucleoside + phosphate in the cytosol. acid phosphatase SurE, encoded by (ECIAI1_2845) or (ECIAI1_4287) or (ECIAI1_1021).
- a double-stranded oligonucleotide + H2O -> a nucleoside 5'-monophosphate in the cytosol. oligoribonuclease, encoded by ECIAI1_4397.
- a tRNA precursor + H2O -> a tRNA + a nucleoside 5'-monophosphate in the cytosol. ribonuclease D, encoded by ECIAI1_1873.
- DNA combined with exogenous DNA to form a recombinational junction + H2O -> resolution of recombinational junction formation of two intact strands in the cytosol. RuvC protein, Holliday junction nuclease, encoded by (ECIAI1_0773) or (ECIAI1_1950).
- RNase E degradation substrate mRNA + H2O -> an mRNA fragment in the cytosol. RNase E, encoded by ECIAI1_1120.
- RNase III mRNA processing substrate + 2 H2O -> RNase III processing product mRNA + 2 an mRNA fragment in the cytosol. ribonuclease D, encoded by (ECIAI1_2678) or (ECIAI1_1873).
- a RNA-DNA hybrid + H2O -> DNA + a nucleoside 5'-monophosphate in the cytosol. RNAse HII, degrades RNA of DNA-RNA hybrids, encoded by (ECIAI1_0183) or (ECIAI1_0222).
- a nucleoside cyclic 3',5'-monophosphate + H2O -> a nucleoside 5'-monophosphate + H+ in the cytosol. icc protein, encoded by (ECIAI1_3219) or (ECIAI1_3180).
- a β-D-galactoside + H2O -> a non galactosylated galactose acceptor + Galactose in the cytosol. beta-galactosidase, encoded by (ECIAI1_0345) or (ECIAI1_3224) or (ECIAI1_3223).
- a globotriosylceramide + H2O -> a lactosylceramide + Galactose in the cytosol. hypothetical protein, encoded by (ECIAI1_1501) or (ECIAI1_4349).
- an N-acetyl-β-D-hexosaminide + H2O -> an N-acetyl-β-D-hexosamine + an alcohol in the cytosol. conserved hypothetical protein, encoded by ECIAI1_1144.
- an alkylated DNA + H2O -> a DNA containing an apurinic/apyrimidinic site + an alkylated nucleobase in the cytosol. 3-methyl-adenine DNA glycosylase II, encoded by ECIAI1_2144.
- a DNA containing an apurinic/apyrimidinic site -> a 3'-terminal unsaturated sugar + a 5'-phospho-[DNA] + H+ in the cytosol. endonuclease III; specific for apurinic and/or apyrimidinic sites, encoded by ECIAI1_1685.
- a [DNA]-3'-hydroxyl + a 5'-phospho-[DNA] + ATP -> a deoxyribonucleic acid + AMP + diphosphate in the cytosol. putative conserved protein, encoded by ECIAI1_2190.
- a deoxyribonucleic acid + H2O -> a deoxyribonucleic acid + a 2'-deoxyribonucleoside 5'-monophosphate in the cytosol. exodeoxyribonuclease I, encoded by ECIAI1_2081.
- ATP + a deoxyribonucleic acid + H2O -> a double stranded DNA with 5'-terminal phosphate + ADP + phosphate in the cytosol. hypothetical protein, encoded by (ECIAI1_4355) or (ECIAI1_2266).
- a 2'-deoxyribonucleoside 5'-triphosphate + a deoxyribonucleic acid -> diphosphate + a deoxyribonucleic acid in the cytosol. hypothetical protein YdjQ, encoded by (ECIAI1_1134) or (ECIAI1_2578) or (ECIAI1_1068) or (ECIAI1_0223) or (ECIAI1_2664 and ECIAI1_4062) or (ECIAI1_1997) or (ECIAI1_4594) or (ECIAI1_0624) or (ECIAI1_1802) or (ECIAI1_3879) or (ECIAI1_0272) or (ECIAI1_0184) or (ECIAI1_0473) or (ECIAI1_4490) or (ECIAI1_0060) or (ECIAI1_0748).
- a 2'-deoxyribonucleoside 5'-triphosphate + a deoxyribonucleic acid -> a deoxyribonucleic acid + 2 phosphate in the cytosol. hypothetical protein YdjQ, encoded by (ECIAI1_1134) or (ECIAI1_2578) or (ECIAI1_1068) or (ECIAI1_0223) or (ECIAI1_2664 and ECIAI1_4062) or (ECIAI1_1997) or (ECIAI1_4594) or (ECIAI1_0624) or (ECIAI1_1802) or (ECIAI1_3879) or (ECIAI1_0272) or (ECIAI1_0473) or (ECIAI1_0184) or (ECIAI1_4490) or (ECIAI1_0060) or (ECIAI1_0748).
- a deoxyribonucleic acid + H2O -> a 2'-deoxyribonucleoside 5'-monophosphate in the cytosol. DNA polymerase III epsilon chain, encoded by (ECIAI1_1134) or (ECIAI1_0223) or (ECIAI1_4594) or (ECIAI1_0624) or (ECIAI1_0473) or (ECIAI1_4490) or (ECIAI1_0748).
- a [DNA]-3'-hydroxyl + a 5'-phospho-[DNA] + NAD+ -> a deoxyribonucleic acid + AMP + β-nicotinamide D-ribonucleotide + H+ in the cytosol. DNA ligase, encoded by ECIAI1_2469.
- a [DNA ligase]-N6-(5'-adenylyl)-L-lysine + a 5'-phospho-[DNA] + 2 H+ -> an adenosine-5'-diphospho-5'-[DNA] + a [DNA ligase]-L-lysine in the cytosol. putative conserved protein, encoded by (ECIAI1_2190) or (ECIAI1_2469).
- an adenosine-5'-diphospho-5'-[DNA] + a [DNA]-3'-hydroxyl -> a deoxyribonucleic acid + AMP + H+ in the cytosol. putative conserved protein, encoded by (ECIAI1_2190) or (ECIAI1_2469).
- ATP + a [DNA ligase]-L-lysine -> a [DNA ligase]-N6-(5'-adenylyl)-L-lysine + diphosphate + H+ in the cytosol. putative conserved protein, encoded by ECIAI1_2190.
- NAD+ + a [DNA ligase]-L-lysine -> a [DNA ligase]-N6-(5'-adenylyl)-L-lysine + β-nicotinamide D-ribonucleotide + 2 H+ in the cytosol. DNA ligase, encoded by ECIAI1_2469.
- a ring-opened 7-methylguanine in DNA + H2O -> 2,6-diamino-4-hydroxy-5-(N-methyl)formamidopyrimidine + a 5'-phospho-[DNA] + a [DNA]-nucleotide-3'-phosphate + 4-oxo-2-pentenal + 2 H+ in the cytosol. formamidopyrimidine DNA glycosylase, encoded by ECIAI1_3805.
- cis-stilbene oxide + H2O -> (1R,2R)-1,2-diphenylethane-1,2-diol in the cytosol. hypothetical protein YihX, encoded by ECIAI1_4085.
- H2O + a peptide with an N-terminal Xaa-L-proline -> H+ + a proteinogenic amino acid + a peptide with an N-terminal L-proline in the cytosol. aminopeptidase A/I, encoded by (ECIAI1_3027) or (ECIAI1_4491).
- L-ornithine + a 2-oxo carboxylate <-> a proteinogenic amino acid + L-glutamate-5-semialdehyde in the cytosol. probable ornithine aminotransferase, encoded by ECIAI1_3220.
- a peptide with an N-terminal L-methionine + H2O -> L-methionine + a peptide in the cytosol. methionine aminopeptidase, encoded by ECIAI1_0165.
- a peptide with an N-terminal L-alanine + H2O -> L-alanine + a peptide in the cytosol. aminopeptidase N, encoded by (ECIAI1_1165) or (ECIAI1_0973).
- L-glutamate + L-alanine + ATP -> γ-L-glutamyl-D-alanine + ADP + phosphate + H+ in the cytosol. gamma-glutamate-cysteine ligase, encoded by ECIAI1_2783.
- glycine + γ-L-glutamyl-D-alanine + ATP -> norophthalmate + ADP + phosphate + H+ in the cytosol. glutathione synthetase, encoded by ECIAI1_3080.
- a tripeptide + H2O -> a proteinogenic amino acid + a dipeptide in the cytosol. peptidase T, encoded by ECIAI1_1165.
- a peptide with an N-terminal L-arginine + H2O -> L-arginine + a peptide in the cytosol. aminopeptidase B, encoded by ECIAI1_2575.
- H2O + a peptide with an N-terminal Xaa-L-proline -> a proteinogenic amino acid + a peptide with an N-terminal L-proline + H+ in the cytosol. Xaa-Pro aminopeptidase, encoded by ECIAI1_3027.
- a dipetide with an N-terminal L-aspartate + H2O -> L-aspartate + a proteinogenic amino acid in the cytosol. peptidase E, encoded by ECIAI1_4243.
- L-aspartate -> D-aspartate in the cytosol. hypothetical protein YgeA, encoded by ECIAI1_2950.
- L-aspartate + dioxygen + glycerone phosphate -> H+ + quinolinate + phosphate + hydrogen peroxide + 2 H2O in the cytosol. quinolinate synthetase A, encoded by ECIAI1_0718.
- a dipeptide with a C-terminal L-proline + H2O -> a proteinogenic amino acid + L-proline in the cytosol. Xaa-Pro dipeptidase, encoded by ECIAI1_4040.
- a peptidyl-dipeptidase Dcp substrate + H2O -> a peptide + a dipeptide in the cytosol. oligopeptidase A, encoded by (ECIAI1_1557) or (ECIAI1_3643).
- N-acetyl-D-glucosaminyl-N-acetylmuramoyl-L-alanyl-D-glutamyl-6-carboxy-L-lysyl-D-alanine + H2O -> N-acetyl-D-glucosaminyl-N-acetylmuramoyl-L-alanyl-D-glutamyl-6-carboxy-L-lysine + D-alanine in the cytosol. muramoyltetrapeptide carboxypeptidase, encoded by ECIAI1_1210.
- Nα,Nε-diacetyl-lysyl-D-alanyl-D-alanine + H2O <-> Nα,Nε-diacetyl-lysyl-D-alanine + D-alanine in the cytosol. hypothetical protein, encoded by (ECIAI1_0878) or (ECIAI1_4387) or (ECIAI1_0615) or (ECIAI1_3330).
- L-alanyl-γ-D-glutamyl-L-lysyl-D-alanyl-D-alanine + H2O <-> L-alanyl-γ-D-glutamyl-L-lysyl-D-alanine + D-alanine in the cytosol. hypothetical protein, encoded by (ECIAI1_0878) or (ECIAI1_4387) or (ECIAI1_0615) or (ECIAI1_3330).
- N-acetyl-muramoyl-(L-alanyl-γ-D-glutamyl-L-lysyl-D-alanyl-D-alanine) + H2O <-> N-acetyl-muramoyl-(L-alanyl-γ-D-glutamyl-L-lysyl-D-alanine) + D-alanine in the cytosol. hypothetical protein, encoded by (ECIAI1_0878) or (ECIAI1_4387) or (ECIAI1_0615) or (ECIAI1_3330).
- UDP-N-acetyl-α-D-muramoyl-L-alanyl-γ-D-glutamyl-meso-2,6-diaminopimeloyl-D-alanyl-D-alanine + H2O -> UDP-N-acetylmuramoyl-L-alanyl-γ-D-glutamyl-meso-2,6-diaminopimeloyl-D-alanine + D-alanine in the cytosol. hypothetical protein, encoded by (ECIAI1_0878) or (ECIAI1_4387) or (ECIAI1_0615) or (ECIAI1_3330).
- a [peptide] with N-terminal β aspartate + H2O -> L-aspartate + a peptide in the cytosol. isoaspartyl dipeptidase, encoded by ECIAI1_4545.
- a protein + H2O -> 2 a peptide + 2 H+ in the cytosol. carboxy-terminal protease for penicillin-binding protein 3, encoded by ECIAI1_1901.
- an immunoglobulin A + H2O -> fragments of immunoglobulin A in the cytosol. hypothetical protein YfaL precursor, encoded by ECIAI1_2311.
- H2O + a protein -> 2 a peptide in the cytosol. outer membrane protein A precursor, encoded by ECIAI1_0998.
- H2O + repressor LexA -> cleaved repressor LexA in the cytosol. LexA, subunit of LexA transcriptional repressor, encoded by ECIAI1_4274.
- a peptide with a leader sequence + H2O -> a peptide + a leader sequence in the cytosol. signal peptidase I, encoded by ECIAI1_2680.
- a protein + ATP + 2 H2O -> 2 a peptide + ADP + phosphate + 3 H+ in the cytosol. ClpB protein, encoded by (ECIAI1_0232) or (ECIAI1_0441) or (ECIAI1_0922).
- a type IV prepilin + H2O -> a [protein] C-terminal glycine + an N-terminal L-phenylalanyl-[type IV prepilin] in the cytosol. putative prepilin peptidase A, encoded by ECIAI1_3113.
- a protein + H2O -> 2 a peptide + 2 H+ in the cytosol. lysin, encoded by ECIAI1_2650.
- a protein + H2O -> 2 a peptide + 2 H+ in the cytosol. protease III precursor, encoded by ECIAI1_2929.
- a O-sialoglycoprotein + H2O -> 2 a peptide + 2 H+ in the cytosol. O-sialoglycoprotein endopeptidase, encoded by (ECIAI1_3212) or (ECIAI1_1876).
- a mitochondrial preprotein including a mitochondrial targeting sequence + H2O -> an MPP-processed mitochondrial protein + a peptide in the cytosol. protein YhjJ precursor, encoded by ECIAI1_3678.
- H2O + an N-formyl-L-methionylaminoacyl-tRNA -> a L-methionylaminoacyl-tRNA + formate + H+ in the cytosol. peptide deformylase, encoded by ECIAI1_3436.
- formate + a ribonucleoside triphosphate + H+ -> a 2'-deoxyribonucleoside 5'-triphosphate + CO2 + H2O in the cytosol. NrdD subunit of ribonucleoside-triphosphate reductase and anaerobic nucleoside-triphosphate reductase activating system, encoded by ECIAI1_4470.
- formate + an electron-transfer quinone + H+ -> CO2 + an electron-transfer quinol in the cytosol. formate dehydrogenase-N, encoded by (ECIAI1_1477) or (ECIAI1_1480) or (ECIAI1_1479).
- 2 an electron-transfer quinol [cytosol] + dioxygen [cytosol] + 5 H+ [cytosol] -> 5 H+ [extracellular] + 2 H2O [cytosol] + 2 an electron-transfer quinone [cytosol]. cytochrome o ubiquinol oxidase C subunit, encoded by (ECIAI1_0432) or (ECIAI1_0431).
- an electron-transfer quinone + NAD(P)H + H+ -> an electron-transfer quinol + NAD(P)+ in the cytosol. modulator of drug activity B, encoded by ECIAI1_3176.
- a [protein] N-terminal-formyl-L-methionine + H2O -> an N-terminal L-methionyl-[protein] + formate in the cytosol. peptide deformylase, encoded by ECIAI1_3436.
- P1,P4-bis(5'-guanosyl) tetraphosphate + H2O -> 2 H+ + GTP + GMP in the cytosol. HIT-like protein YcfF, encoded by ECIAI1_1140.
- GMP + NADPH + 2 H+ -> NADP+ + IMP + ammonium in the cytosol. GMP reductase, encoded by ECIAI1_0102.
- H2O + P1,P4-bis(5'-adenosyl) tetraphosphate -> 2 H+ + 2 ADP in the cytosol. bis(5'-nucleosyl)-tetraphosphatase, symmetrical, encoded by ECIAI1_0051.
- ATP [cytosol] + H2O [cytosol] + H+ [cytosol] + K+ [extracellular] -> ADP [cytosol] + phosphate [cytosol] + H+ [cytosol] + K+ [cytosol]. potassium-transporting ATPase, encoded by (ECIAI1_0674) or (ECIAI1_0673).
- an oligopeptide [extracellular] + H2O [cytosol] + ATP [cytosol] -> an oligopeptide [cytosol] + phosphate [cytosol] + ADP [cytosol] + H+ [cytosol]. putative oligopeptide ABC transporter, encoded by ECIAI1_3699.
- an oligopeptide + H2O -> 2 a peptide in the cytosol. protease II, encoded by ECIAI1_1917.
- H2O + an oligopeptide -> 2 a peptide in the cytosol. oligopeptidase A, encoded by ECIAI1_3643.
- Cd2+ [cytosol] + ATP [cytosol] + H2O [cytosol] -> Cd2+ [extracellular] + ADP [cytosol] + phosphate [cytosol] + H+ [cytosol]. lead, cadmium, zinc and mercury transporting ATPase, encoded by ECIAI1_3616.
- a Coα-[α-(5,6-dimethylbenzimidazolyl)]-cobamide [extracellular] + H2O [cytosol] + ATP [cytosol] -> a Coα-[α-(5,6-dimethylbenzimidazolyl)]-cobamide [cytosol] + phosphate [cytosol] + ADP [cytosol]. vitamin B12 transport ATP-binding protein BtuD, encoded by ECIAI1_1765.
- 4-nitrophenyl phosphate + H2O -> 4-nitrophenol + phosphate + H+ in the cytosol. N-acetylglucosamine metabolism, encoded by ECIAI1_0652.
- (2S,3S)-2,3-dihydroxy-5-oxohexanedioate -> pyruvate + tartronate semialdehyde in the cytosol. hypothetical protein, encoded by ECIAI1_3274.
- hydroxypyruvate <-> tartronate semialdehyde in the cytosol. hypothetical protein, encoded by (ECIAI1_2834) or (ECIAI1_0511).
- H2O + 1-aminocyclopropane-1-carboxylate -> ammonium + 2-oxobutanoate in the cytosol. probable 1-aminocyclopropane-1-carboxylate deaminase, encoded by ECIAI1_2004.
- 2,3-diaminopropanoate + H2O -> 2 ammonium + pyruvate in the cytosol. putative dehydratase, encoded by ECIAI1_2991.
- an N-acyl-D-glucosamine 6-phosphate <-> an N-acyl-α-D-mannosamine 6-phosphate in the cytosol. hypothetical protein YhcJ, encoded by ECIAI1_3365.
- a (2S)-2-methylacyl-CoA <-> a (2R)-2-methylacyl-CoA in the cytosol. hypothetical protein YfdE, encoded by ECIAI1_2436.
- a protein with incorrect disulfide bonds -> a protein with correct disulfide bonds in the cytosol. thiol:disulfide interchange protein DsbC precursor, encoded by (ECIAI1_4369) or (ECIAI1_3012) or (ECIAI1_0589).
- ATP [cytosol] + cob(I)alamin [extracellular] + H2O [cytosol] -> ADP [cytosol] + phosphate [cytosol] + cob(I)alamin [cytosol] + H+ [cytosol]. vitamin B12 transport ATP-binding protein BtuD, encoded by ECIAI1_1765.
- H2O + an acyl phosphate -> phosphate + a carboxylate + H+ in the cytosol. putative acylphosphatase, encoded by ECIAI1_1009.
- ATP -> cyclic-AMP + diphosphate in the cytosol. hemolysin A, encoded by (ECIAI1_3993) or (ECIAI1_2826) or (ECIAI1_2577).
- an ADP-sugar + H2O -> AMP + an α-D-aldose 1-phosphate + 2 H+ in the cytosol. ADP compounds hydrolase NudE, encoded by ECIAI1_3536.
- a phosphate monoester + H2O -> an alcohol + phosphate in the cytosol. alkaline phosphatase precursor, encoded by ECIAI1_0382.
- urea-1-carboxylate + H2O + 3 H+ -> 2 ammonium + 2 CO2 in the cytosol. hypothetical protein YbgJ, encoded by ECIAI1_0685.
- H2O + an N-modified aminoacyl-[tRNA] -> an N-modified amino acid + H+ + an uncharged tRNA in the cytosol. peptidyl-tRNA hydrolase, encoded by (ECIAI1_1225) or (ECIAI1_1232).
- an aryl sulfate + H2O -> a phenol + sulfate + H+ in the cytosol. protein ElaC, encoded by (ECIAI1_2346) or (ECIAI1_2270) or (ECIAI1_1508).
- ATP + H2O -> ADP + phosphate + H+ in the cytosol. HAM1-like protein, encoded by ECIAI1_3087.
- H2O + a β-lactam -> a substituted β-amino acid + H+ in the cytosol. hypothetical protein, encoded by (ECIAI1_0371) or (ECIAI1_4387).
- carbonic acid <-> H2O + CO2 in the cytosol. carnitine operon protein CaiE, encoded by (ECIAI1_0124) or (ECIAI1_0037) or (ECIAI1_1227).
- a CDP-diacylglycerol + H2O -> a 1,2-diacyl-sn-glycerol 3-phosphate + CMP + 2 H+ in the cytosol. CDP-diacylglycerol pyrophosphatase, encoded by ECIAI1_4123.
- D-cellobiose + phosphate <-> D-glucopyranose + α-D-glucopyranose 1-phosphate in the cytosol. hypothetical protein YdjC, encoded by ECIAI1_1793.
- a phosphorylated phosphoglucomutase + α-D-glucopyranose 1-phosphate <-> α-glucose 1,6-bisphosphate + a phosphoglucomutase in the cytosol. phosphoglucomutase, encoded by ECIAI1_0667.
- α-glucose 1,6-bisphosphate + a phosphoglucomutase <-> D-glucopyranose 6-phosphate + a phosphorylated phosphoglucomutase in the cytosol. phosphoglucomutase, encoded by ECIAI1_0667.
- D-glucopyranose <-> keto-D-fructose in the cytosol. glucose isomerase, encoded by ECIAI1_3730.
- D-glucopyranose + maltopentaose <-> maltotetraose + maltose in the cytosol. 4-alpha-glucanotransferase, encoded by ECIAI1_3560.
- maltohexaose + D-glucopyranose <-> maltopentaose + maltose in the cytosol. 4-alpha-glucanotransferase, encoded by ECIAI1_3560.
- maltopentaose + H2O -> maltotetraose + D-glucopyranose in the cytosol. maltodextrin glucosidase, encoded by ECIAI1_1931 and ECIAI1_0403.
- citrate -> oxaloacetate + acetate in the cytosol. citrate lyase, encoded by (ECIAI1_0599) or (ECIAI1_0601) or (ECIAI1_0600).
- D-tartrate <-> H2O + oxaloacetate in the cytosol. fumarate hydratase class I, anaerobic, encoded by ECIAI1_4352.
- glycolyl-CoA + H2O + oxaloacetate -> 1,2-dihydroxypropane-1,2,3-tricarboxylate + CoA + H+ in the cytosol. putative citrate synthase, encoded by (ECIAI1_0334) or (ECIAI1_0694).
- H2O + a ribonucleoside 2',3'-cyclic phosphate -> a ribonucleoside 3'-phosphate + H+ in the cytosol. hypothetical protein, encoded by ECIAI1_4447.
- cytidine + GTP -> H+ + CMP + GDP in the cytosol. uridine/cytidine kinase, encoded by ECIAI1_2142.
- hydrogen peroxide + 2 a reduced c-type cytochrome + 2 H+ -> 2 H2O + 2 an oxidized c-type cytochrome in the cytosol. probable cytochrome C peroxidase, encoded by ECIAI1_3668.
- (2E,4Z)-deca-2,4-dienoyl-CoA + NADPH + H+ -> (2E)-dec-2-enoyl-CoA + NADP+ in the cytosol. NADPH 2,4-dienoyl-CoA reductase, encoded by ECIAI1_3228.
- S-adenosyl-L-methionine + a cytosine in DNA -> a 5-methylcytosine in DNA + S-adenosyl-L-homocysteine + H+ in the cytosol. hypothetical protein, encoded by (ECIAI1_2042) or (ECIAI1_4498).
- D-serine -> pyruvate + ammonium in the cytosol. hypothetical protein, encoded by (ECIAI1_2431) or (ECIAI1_2431).
- an amino acid + a 5-L-glutamyl-[peptide] -> an α-(5-L-glutamyl)-amino acid + a peptide + 2 H+ in the cytosol. gamma-glutamyltranspeptidase precursor, encoded by ECIAI1_3591.
- α-D-glucose 6-phosphate <-> β-D-glucose 6-phosphate in the cytosol. glucose-6-phosphate isomerase, encoded by ECIAI1_4250.
- glucose-1,6-bisphosphate + a β-phosphoglucomutase + H+ <-> β-D-glucose 6-phosphate + a phosphorylated β-phosphoglucomutase in the cytosol. putative beta-phosphoglucomutase, encoded by ECIAI1_1342.